One subsystem of blankName (saracardoso/Metabolic_Models), a genome-scale metabolic model of Homo sapiens: 230 reactions and 97 genes (part 2 of 2).

reaction | equation | compartment | EC | gene rule | PMID
Hydroxysteroid (17-Beta) Dehydrogenase 4 | (24R,25R)3alpha,7alpha,24-trihydroxy-5beta-cholestanoyl-CoA + 2 H+ + 2 NADPH + O2 → 3alpha,7alpha-dihydroxy-5beta-cholest-24-enoyl-CoA + 3 H2O + 2 NADP+ | peroxisome | - | HSD17B4 | -
Acyl-Coenzyme A Oxidase 2, Branched Chain | 3alpha,7alpha-dihydroxy-5beta-cholest-24-enoyl-CoA + FADH2 + 0.5 O2 → (24R,25R)3alpha,7alpha,24-trihydroxy-5beta-cholestanoyl-CoA + FAD | peroxisome | 1.3.3.6 | ACOX2 | 11181649 Closed in the default model.
Peroxisomal Thiolase 2 | 7 3alpha,7alpha-dihydroxy-5beta-cholest-24-enoyl-CoA + 3 CO2 + 8 CoA + 2 H2O → 8 propanoyl-CoA + 7 Chenodeoxyglycocholoyl Coenzyme A | peroxisome | 2.7.7.4 | SCP2 | 1703300
Bile Acid Coenzyme A: Amino Acid N-Acyltransferase | glycine + Chenodeoxyglycocholoyl Coenzyme A → CoA + glycochenodeoxycholate | peroxisome | 2.3.1.65 | BAAT | -
Alpha-Methylacyl Coenzyme A Racemase (Reductase) | 25(R)DHCA-CoA + 0.5 O2 → 3alpha,7alpha-dihydroxy-5beta-cholest-24-enoyl-CoA + H2O | peroxisome | 5.1.99.4 | AMACR | -
Propionyl Coenzyme A C2-Trimethyltridecanoyltransferase | 25(R)DHCA-CoA + CoA + O2 → chenodeoxycholoyl-CoA + H2O + propanoyl-CoA | peroxisome | 2.3.1.154 | SCP2 | 10706581
MAR01727 | AMP + chenodeoxycholoyl-CoA + PPi ⇌ ATP + chenodiol + CoA | endoplasmic reticulum | 6.2.1.7 | SLC27A5 or SLC27A2 | 10749848, 10884298, 15026425, 438652, 6173037
MAR01735 | cholesterol + H+ + NADPH + O2 → 24-hydroxycholesterol + H2O + NADP+ | cytosol | 1.14.13.98 | CYP46A1 | 14640697, 10377398
MAR01737 | 24-hydroxycholesterol + H+ + NADPH + O2 → cholest-5-ene-3beta,7alpha,24(S)-triol + H2O + NADP+ | cytosol | 1.14.13.99 | CYP39A1 | 10748047 Closed in the default model.
MAR01738 | cholest-5-ene-3beta,7alpha,24(S)-triol + NAD+ → 4-cholesten-7alpha,24(S)-diol-3-one + H+ + NADH | cytosol | 1.1.1.181 | HSD3B7 | 12679481, 11067870
MAR01739 | 4-cholesten-7alpha,24(S)-diol-3-one + H+ + NADPH + O2 → 4-cholesten-7alpha,12alpha,24(S)-triol-3-one + H2O + NADP+ | cytosol | 1.14.13.95 | CYP8B1 | 10051404
MAR01740 | 4-cholesten-7alpha,12alpha,24(S)-triol-3-one + H+ + NADPH → 5beta-cholestan-7alpha,12alpha,24(S)-triol-3-one + NADP+ | cytosol | 1.3.1.3 | AKR1D1 | 7508385
MAR01742 | 5beta-cholestan-7alpha,12alpha,24(S)-triol-3-one + H+ + NADPH → 5beta-cholestan-3alpha,7alpha,12alpha,24(S)-tetrol + NADP+ | cytosol | 1.1.1.50 | AKR1C4 | 11158055
MAR01741 | 4-cholesten-7alpha,24(S)-diol-3-one + H+ + NADPH → 5beta-cholestan-7alpha,24(S)-diol-3-one + NADP+ | cytosol | 1.3.1.3 | AKR1D1 | 7508385
MAR01743 | 5beta-cholestan-7alpha,24(S)-diol-3-one + H+ + NADPH → 5beta-cholestan-3alpha,7alpha,24(S)-triol + NADP+ | cytosol | 1.1.1.50 | AKR1C4 | 11158055
MAR01746 | 5beta-cholestan-3alpha,7alpha,12alpha,24(S)-tetrol + H+ + NADPH + O2 → 5beta-cholestan-3alpha,7alpha,12alpha,24(S),27-pentol + H2O + NADP+ | mitochondria | 1.14.13.15 | CYP27A1 | 1708392, 2019602, 9660774
MAR01748 | 5beta-cholestan-3alpha,7alpha,12alpha,24(S),27-pentol + H+ + NADPH + O2 → 3alpha,7alpha,12alpha,24(S)-tetrahydroxy-5beta-cholestan-27-al + 2 H2O + NADP+ | mitochondria | 1.14.13.15 | CYP27A1 | 1708392, 9660774
MAR01750 | 3alpha,7alpha,12alpha,24(S)-tetrahydroxy-5beta-cholestan-27-al + NADPH + O2 → H2O + NADP+ + tetraHCA | mitochondria | 1.14.13.15 | CYP27A1 | 1708392, 9660774
MAR01747 | 5beta-cholestan-3alpha,7alpha,24(S)-triol + H+ + NADPH + O2 → 5beta-cholestan-3alpha,7alpha,24(S),27-tetrol + H2O + NADP+ | mitochondria | 1.14.13.15 | CYP27A1 | 1708392, 2019602, 9660774
MAR01749 | 5beta-cholestan-3alpha,7alpha,24(S),27-tetrol + H+ + NADPH + O2 → 3alpha,7alpha,24(S)-trihydroxy-5beta-cholestan-27-al + 2 H2O + NADP+ | mitochondria | 1.14.13.15 | CYP27A1 | 1708392, 9660774
MAR01751 | 3alpha,7alpha,24(S)-trihydroxy-5beta-cholestan-27-al + NADPH + O2 → 3,7,24THCA + H2O + NADP+ | mitochondria | 1.14.13.15 | CYP27A1 | 1708392, 9660774
MAR01754 | ATP + CoA + tetraHCA → 25(R)TetraHCA-CoA + AMP + PPi | cytosol | 6.2.1.7 | SLC27A5 or SLC27A2 | 10479480, 10749848, 11980911
MAR01756 | 3,7,24THCA + ATP + CoA → 3,7,24THCA-CoA + AMP + PPi | cytosol | 6.2.1.7 | SLC27A5 or SLC27A2 | 10479480, 10749848, 11980911
MAR01760 | 25(R)TetraHCA-CoA → (24R,25R)3alpha,7alpha,12alpha,24-tetrahydroxy-5beta-cholestanoyl-CoA | peroxisome | 5.1.99.4 | AMACR | 7649182, 11060344, 10655068
MAR01761 | 3,7,24THCA-CoA → (24R,25R)3alpha,7alpha,24-trihydroxy-5beta-cholestanoyl-CoA | peroxisome | 5.1.99.4 | AMACR | 7649182, 11060344, 10655068
MAR01762 | cholesterol + H+ + NADPH + O2 → 27-hydroxycholesterol + H2O + NADP+ | mitochondria | 1.14.13.15 | CYP27A1 | 1708392
MAR01765 | 27-hydroxycholesterol + H+ + NADPH + O2 → cholest-5-ene-3beta,7alpha,27-triol + H2O + NADP+ | cytosol | 1.14.13.100 | CYP7B1 | 10588945
MAR01766 | cholest-5-ene-3beta,7alpha,27-triol + NAD+ → 4-cholesten-7alpha,27-diol-3-one + H+ + NADH | cytosol | 1.1.1.181 | HSD3B7 | 12679481, 11067870
MAR01767 | 4-cholesten-7alpha,27-diol-3-one + H+ + NADPH + O2 → 4-cholesten-7alpha,12alpha,27-triol-3-one + H2O + NADP+ | cytosol | 1.14.13.95 | CYP8B1 | 10051404 Closed in the default model.
MAR01768 | 4-cholesten-7alpha,12alpha,27-triol-3-one + H+ + NADPH → 5beta-cholestan-7alpha,12alpha,27-triol-3-one + NADP+ | cytosol | 1.3.1.3 | AKR1D1 | 7508385 Closed in the default model.
MAR01770 | 5beta-cholestan-7alpha,12alpha,27-triol-3-one + H+ + NADPH → 5beta-cholestane-3alpha,7alpha,12alpha,26-tetrol + NADP+ | cytosol | 1.1.1.50 | AKR1C4 | 11158055 Closed in the default model.
MAR01769 | 4-cholesten-7alpha,27-diol-3-one + H+ + NADPH → 5beta-cholestan-7alpha,27-diol-3-one + NADP+ | cytosol | 1.3.1.3 | AKR1D1 | 7508385
MAR01771 | 5beta-cholestan-7alpha,27-diol-3-one + H+ + NADPH → 5beta-cholestane-3alpha,7alpha,26-triol + NADP+ | cytosol | 1.1.1.50 | AKR1C4 | 11158055
MAR01776 | cholesterol + H+ + NADPH + O2 → 25-hydroxycholesterol + H2O + NADP+ | endoplasmic reticulum | 1.14.99.38 | CH25H | 9852097 Closed in the default model.
MAR01777 | 25-hydroxycholesterol + H+ + NADPH + O2 → cholest-5-ene-3beta,7alpha,25-triol + H2O + NADP+ | endoplasmic reticulum | 1.14.13.100 | CYP7B1 | 10588945
MAR01781 | cholesterol + H+ + NADPH + O2 → 20-hydroxycholesterol + H2O + NADP+ | endoplasmic reticulum | 1.14.99.38 | CH25H | 9852097 Closed in the default model.
MAR01783 | 20-hydroxycholesterol + NAD+ → 7alpha-hydroxycholest-4-en-3-one + H+ + NADH | endoplasmic reticulum | 1.1.1.145, 5.3.3.1 | HSD3B1 or HSD3B2 | 11067870, 11454857, 10599696, 1401999 Closed in the default model.
MAR01784 | cholesterol + H+ + NADPH + O2 → 26-hydroxycholesterol + H2O + NADP+ | mitochondria | 1.14.99.38 | CH25H | 9852097
RE2814M | 26-hydroxycholesterol + NAD+ → H+ + NADH + 7alpha-hydroxycholest-4-en-3-one | mitochondria | 3.5.1.14 | - | - Closed in the default model.
MAR01785 | cholesterol + H+ + NADPH + O2 → 26-hydroxycholesterol + H2O + NADP+ | endoplasmic reticulum | 1.14.99.38 | CH25H | 9852097 Closed in the default model.
MAR01787 | 26-hydroxycholesterol + NAD+ → 7alpha-hydroxycholest-4-en-3-one + H+ + NADH | endoplasmic reticulum | - | - | - Closed in the default model.
Oxysterol 7Alpha-Hydroxylase | 26-hydroxycholesterol + H+ + NADPH + O2 → H2O + NADP+ + cholest-5-ene-3beta,7alpha,27-triol | endoplasmic reticulum | - | CYP7B1 | -
MAR01786 | cholesterol + H+ + NADPH + O2 → 26-hydroxycholesterol + H2O + NADP+ | cytosol | 1.14.99.38 | CH25H | 9852097
MAR01797 | 26-hydroxycholesterol + H+ + NADPH + O2 → cholest-5-ene-3beta,7alpha,27-triol + H2O + NADP+ | cytosol | 1.14.13.- | CYP2E1 or CYP27A1 | 11181760, 11067870, 11454857 Closed in the default model.
MAR01810 | 5beta-cholestan-3alpha,7alpha,12alpha-triol + H+ + NADPH + O2 → 5beta-cholestane-3alpha,7alpha,12alpha,25-tetrol + H2O + NADP+ | endoplasmic reticulum | 1.14.13.67 | CYP3A4 | 11454857, 9931427, 10706592
MAR01811 | 5beta-cholestane-3alpha,7alpha,12alpha,25-tetrol + H+ + NADPH + O2 → 5beta-cholestane-3alpha,7alpha,12alpha,24s,25-pentol + H2O + NADP+ | endoplasmic reticulum | 1.14.13.15 | CYP27A1 | 11454857
MAR01813 | 3alpha,7alpha,12alpha,25-tetrahydroxy-5beta-cholestane-24-one + H+ + NADPH ⇌ 5beta-cholestane-3alpha,7alpha,12alpha,24s,25-pentol + NADP+ | endoplasmic reticulum | 1.1.1.- | HSD17B14 or HSD3B7 or DHRS2 or HTATIP2 or RDH10 or MDH1B or RDH12 or CBR4 or CTBP1 or RDH13 or BDH2 or HSD11B1L or SDR9C7 or SDR16C5 or HSD11B2 or SDR42E2 or SDR42E1 or WWOX or AKR1C1 or ADH5 or AKR1B10 or HSD17B11 or AKR1C4 or HSD17B8 or AKR1B15 or RDH14 | 9931427, 10706592
MAR01831 | cholate + H2O + NADP+ → 3alpha,12alpha-dihydroxy-5beta-cholanate + H+ + NADPH + O2 | endoplasmic reticulum | 1.14.13.17 | CYP7A1 | 12393855, 11344576
MAR01833 | 3alpha,12alpha-dihydroxy-5beta-cholanate + ATP + CoA ⇌ AMP + deoxycholoyl-CoA + PPi | endoplasmic reticulum | 6.2.1.7 | SLC27A5 or SLC27A2 | 6639941
UDP-Glucuronosyltransferase (UGT) ER (deoxycholic acid) | 3alpha,12alpha-dihydroxy-5beta-cholanate + UDP-glucuronate → UDP + Deoxycholic acid-24glucuronide, CDA-24G | endoplasmic reticulum | 2.4.1.17 | UGT2B7 or UGT2A1 | 23756265, 21995321 Closed in the default model.
UDP-Glucuronosyltransferase (UGT) ER (deoxycholic acid) | 3alpha,12alpha-dihydroxy-5beta-cholanate + UDP-glucuronate → UDP + Deoxycholic acid-3glucuronide, CDA-3G | endoplasmic reticulum | 2.4.1.17 | UGT2B7 or UGT2A1 | 23756265, 21995321 Closed in the default model.
MAR01840 | H+ + lithocholate + NADPH + O2 → 3alpha,12alpha-dihydroxy-5beta-cholanate + H2O + NADP+ | endoplasmic reticulum | 1.14.13.95 | CYP8B1 | 11980911 Closed in the default model.
MAR01841 | AMP + H+ + PPi + taurolithocholate → ATP + lithocholate + taurine | cytosol | 6.2.1.-, 2.3.1.65 | BAAT | 11980911, 11980911 Closed in the default model.
MAR01838 | 2 H+ + lithocholate + NADPH + O2 → H2O + hyodeoxycholate + NADP+ | cytosol | 1.14.13.97 | CYP3A4 | - Closed in the default model.
UDP-Glucuronosyltransferase (UGT) cytosolic (hyodeoxycholic acid) | hyodeoxycholate + UDP-glucuronate → H+ + UDP + Hyodeoxycholic acid-24glucuronide, HDCA-24G | cytosol | 2.4.1.17 | UGT2A3 or UGT2A1 or UGT1A3 | 10529008, 8244999, 21995321, 23756265 Closed in the default model.
UDP-Glucuronosyltransferase (UGT) cytosolic (hyodeoxycholic acid) | hyodeoxycholate + UDP-glucuronate → H+ + UDP + Hyodeoxycholic acid-6glucuronide, HDCA-6G | cytosol | 2.4.1.17 | UGT2A3 or UGT2B4 or UGT2B7 or UGT2A1 | 10529008, 8244999, 23756265 Closed in the default model.
MAR10121 | ATP + CoA + hyodeoxycholate → AMP + H+ + PPi + hyodeoxycholoyl-CoA | cytosol | 6.2.1.7 | - | -
MAR10122 | H2O + hyodeoxycholoyl-CoA → CoA + hyodeoxycholate | cytosol | - | - | - Closed in the default model.
MAR10124 | glycine + hyodeoxycholoyl-CoA → CoA + H+ + glycohyodeoxycholic acid | cytosol | - | - | -
MAR01839 | H+ + lithocholate + NADPH + O2 → 3alpha,12alpha-dihydroxy-5beta-cholanate + H2O + NADP+ | cytosol | 1.14.13.95 | CYP8B1 | 11980911 Closed in the default model.
MAR01844 | AMP + glycolithocholate + H+ + PPi ⇌ ATP + glycine + lithocholate | cytosol | 6.2.1.-, 2.3.1.65 | BAAT | 11980911, 11980911
MAR01670 | choloyl-CoA + glycine → CoA + glycocholate | cytosol | 2.3.1.65 | BAAT | 10884298, 12239217, 12543708, 15026425, 3741411, 6884990
Glycocholic acid sulfotransferase | glycocholate + PAPS → H+ + PAP + Glycocholic acid 3-sulfate | cytosol | 2.8.2.14 | SULT2A1 | 16949895, 19131563, 25210150 Closed in the default model.
Formation of Glycoursodeoxycholate | glycine + Ursodeoxycholyl Coenzyme A → CoA + glycoursodeoxycholate | cytosol | - | BAAT | 11344576, 6631218 Closed in the default model.
Transport of Bile Acid, Glycoursodeoxycholate, Active Transport | ATP [cytosol] + glycoursodeoxycholate [cytosol] + H2O [cytosol] → ADP [cytosol] + glycoursodeoxycholate [extracellular] + H+ [cytosol] + Pi [cytosol] | several | - | ABCB11 or ABCC3 or ABCC11 | 19498215
Glycoursodeoxycholic acid sulfotransferase | glycoursodeoxycholate + PAPS → H+ + PAP + Glycoursodeoxycholic acid 3-sulfate | cytosol | 2.8.2.14 | SULT2A1 | 16949895, 19131563, 25210150 Closed in the default model.
MAR10108 | glycine + hyocholoyl-CoA → CoA + H+ + glycohyocholic acid | cytosol | - | - | 12810727, 6884990
MAR10114 | glycine + dehydrocholoyl-CoA → CoA + H+ + glycodehydrocholic acid | cytosol | - | - | 12810727, 6884990
MAR10131 | glycine + ursodeoxycholoyl-CoA → CoA + glycoursodeoxycholate | cytosol | - | - | -
3-dehydro-lithocholic acid formation | H+ + lithocholate + NADPH + O2 → 2 H2O + NADP+ + 3-dehydro-Lithocholate | cytosol | 1.14.13.97 | CYP3A4 | 15708356, 17263554 Closed in the default model.
UDP-Glucuronosyltransferase (UGT) cytosolic (lithocholic acid) | lithocholate + UDP-glucuronate → UDP + Lithocholic acid-24glucuronide, CDCA-24G | cytosol | 2.4.1.17 | UGT2A3 or UGT2B7 or UGT2A1 or UGT1A3 | 17058234, 23756265, 25210150 Closed in the default model.
UDP-Glucuronosyltransferase (UGT) cytosolic (lithocholic acid) | lithocholate + UDP-glucuronate → UDP + Lithocholic acid-3glucuronide, CDCA-3G | cytosol | 2.4.1.17 | UGT2A3 or UGT2B7 or UGT2A1 | 17058234, 23756265, 25210150, 16749861, 10529008, 21995321 Closed in the default model.
Lithocholic acid sulfotransferase | lithocholate + PAPS → H+ + PAP + Lithocholic acid 3-sulfate | cytosol | 2.8.2.14 | SULT2A1 | 16949895, 19131563, 25210150 Closed in the default model.
MAR01842 | AMP + H+ + PPi + taurolithocholate → ATP + lithocholate + taurine | peroxisome | 6.2.1.-, 2.3.1.65 | BAAT | 11980911, 11980911 Closed in the default model.
MAR01846 | glycolithocholate + PAPS → H+ + PAP + sulfoglycolithocholate | cytosol | 2.8.2.14 | SULT2A1 | - Closed in the default model.
MAR03908 | cysteine + O2 → 3-sulfinoalanine + 2 H+ | cytosol | 1.13.11.20 | CDO1 | 7524679
MAR03910 | 3-sulfinoalanine + 2 H+ → CO2 + hypotaurine | cytosol | 4.1.1.15, 4.1.1.29 | GAD1 or GAD2 or CSAD | 1516767, 6128735, 6956856 Closed in the default model.
MAR08063 | 2 3-sulfinoalanine + 2 H+ + O2 → 2 L-cysteate | cytosol | - | - | - Closed in the default model.
MAR08065 | H+ + L-cysteate → CO2 + taurine | cytosol | 4.1.1.15, 4.1.1.29 | GAD1 or GAD2 or CSAD | - Closed in the default model.
MAR04679 | cysteamine + O2 → H+ + hypotaurine | cytosol | 1.13.11.19 | ADO | 17153586, 17581819, 3657558
MAR08064 | 2 3-sulfinoalanine + 2 H+ + O2 → 2 L-cysteate | mitochondria | - | - | -
Cytochrome P450, Family 46, Subfamily A, Polypeptide 1 | cholesterol + H+ + NADPH + O2 → H2O + NADP+ + 24-hydroxycholesterol | endoplasmic reticulum | - | CYP46A1 | - Closed in the default model.
Oxysterol 7-Alpha-Hydroxylase | H+ + NADPH + O2 + 24-hydroxycholesterol → H2O + NADP+ + cholest-5-ene-3beta,7alpha,24(S)-triol | endoplasmic reticulum | 1.14.13.15 | CYP39A1 | - Closed in the default model.
Steroid Delta-Isomerase | NAD+ + 20-hydroxycholesterol → H+ + NADH + 7alpha-hydroxycholest-4-en-3-one | mitochondria | 5.3.3.1 | HSD3B1 or HSD3B2 | 10599696, 11067870, 11454857, 1401999 Closed in the default model.
3Alpha-Hydroxysteroid 3-Dehydrogenase (Si-Specific) | 5beta-cholestane-3alpha,7alpha-diol + 2 NADP+ → 2 H+ + 2 NADPH + 7alpha-hydroxycholest-4-en-3-one | mitochondria | 1.1.1.50 | - | 11454857 Closed in the default model.
Formation of 7-Ketolithocholate | H+ + NADPH + O2 + Chenodeoxycholate → 2 H2O + NADP+ + 7-Ketolithocholate | cytosol | - | - | 11344576, 6631218 Closed in the default model.
Formation of Ursodeoxycholate | H+ + NADPH + 7-Ketolithocholate → NADP+ + ursodeoxycholate | cytosol | - | - | 11344576, 6631218
Formation of Ursodeoxycholyl Coa | ATP + CoA + ursodeoxycholate → AMP + PPi + Ursodeoxycholyl Coenzyme A | cytosol | - | - | 11344576, 6631218 Closed in the default model.
Ursodeoxycholic acid sulfotransferase | PAPS + ursodeoxycholate → H+ + PAP + Ursodeoxycholic acid 3-sulfate | cytosol | 2.8.2.14 | SULT2A1 | 16949895, 19131563, 25210150
MAR10128 | ATP + CoA + ursodeoxycholate → AMP + PPi + ursodeoxycholoyl-CoA | cytosol | - | - | -
MAR10129 | H2O + ursodeoxycholoyl-CoA → CoA + H+ + ursodeoxycholate | cytosol | - | - | - Closed in the default model.
3-dehydro-chenodehydroxycholic acid formation | H+ + NADPH + O2 + Chenodeoxycholate → 2 H2O + NADP+ + 3-Dehydrochenodeoxychollyc acid; 7oxo-3alpha-hydroxy-5beta-cholan-24-oic acid | cytosol | 1.14.13.97 | CYP3A4 | 15708356, 17263554 Closed in the default model.
UDP-Glucuronosyltransferase (UGT) (cholic acid) | cholate + UDP-glucuronate → UDP + Cholic acid-24glucuronide, CA-24G | endoplasmic reticulum | 2.4.1.17 | UGT2A1 | 10529008, 8244999, 21995321, 23756265 Closed in the default model.
UDP-Glucuronosyltransferase (UGT) cytosolic (chenodeoxycholic acid) | UDP-glucuronate + Chenodeoxycholate → UDP + Chenodeoxycholic acid-24glucuronide, CDCA-24G | cytosol | 2.4.1.17 | UGT2A3 or UGT2A1 or UGT1A3 | 17058234, 23756265, 25210150 Closed in the default model.
UDP-Glucuronosyltransferase (UGT) (chenodeoxycholic acid) | UDP-glucuronate + Chenodeoxycholate → UDP + Chenodeoxycholic acid-24glucuronide, CDCA-24G | endoplasmic reticulum | 2.4.1.17 | UGT2A3 or UGT2A1 or UGT1A3 | 17058234, 23756265, 25210150 Closed in the default model.
UDP-Glucuronosyltransferase (UGT) cytosolic (chenodeoxycholic acid) | UDP-glucuronate + Chenodeoxycholate → UDP + Chenodeoxycholic acid-3glucuronide, CDCA-3G | cytosol | 2.4.1.17 | UGT2A3 or UGT2B7 or UGT2A1 | 17058234, 23756265, 25210150, 16749861, 10529008 Closed in the default model.
UDP-Glucuronosyltransferase (UGT) ER (chenodeoxycholic acid) | UDP-glucuronate + Chenodeoxycholate → UDP + Chenodeoxycholic acid-3glucuronide, CDCA-3G | endoplasmic reticulum | 2.4.1.17 | UGT2A3 or UGT2B7 or UGT2A1 | 17058234, 23756265, 25210150, 16749861, 10529008 Closed in the default model.
Chenodeoxycholic acid 6alpha-hydroxylase | H+ + NADPH + O2 + Chenodeoxycholate → H2O + NADP+ + Hyocholic acid; gamma-Muricholate | cytosol | 1.14.13.97 | CYP3A4 | 10216279, 17263554 Closed in the default model.
UDP-Glucuronosyltransferase (UGT) cytosolic (hyocholic acid) | UDP-glucuronate + Hyocholic acid; gamma-Muricholate → UDP + Hyocholic acid-24glucuronide, HCA-24G | cytosol | 2.4.1.17 | UGT2A3 or UGT2B7 or UGT2A1 | 10529008, 8244999, 21995321, 23756265 Closed in the default model.
UDP-Glucuronosyltransferase (UGT) cytosolic (hyocholic acid) | UDP-glucuronate + Hyocholic acid; gamma-Muricholate → UDP + Hyocholic acid-6glucuronide, HCA-6G | cytosol | 2.4.1.17 | UGT2B4 or UGT2B7 | 10529008, 8244999, 23756265 Closed in the default model.
UDP-Glucuronosyltransferase (UGT) (hyocholic acid) | UDP-glucuronate + Hyocholic acid; gamma-Muricholate → UDP + Hyocholic acid-24glucuronide, HCA-24G | endoplasmic reticulum | 2.4.1.17 | UGT2A3 or UGT2B7 or UGT2A1 | 10529008, 8244999, 21995321, 23756265 Closed in the default model.
UDP-Glucuronosyltransferase (UGT) ER (hyocholic acid) | UDP-glucuronate + Hyocholic acid; gamma-Muricholate → UDP + Hyocholic acid-6glucuronide, HCA-6G | endoplasmic reticulum | 2.4.1.17 | UGT2B4 or UGT2B7 | 10529008, 8244999, 23756265 Closed in the default model.
UDP-Glucuronosyltransferase (UGT) (hyodeoxycholic acid) | UDP-glucuronate + hyodeoxycholate → H+ + UDP + Hyodeoxycholic acid-24glucuronide, HDCA-24G | endoplasmic reticulum | 2.4.1.17 | UGT2A3 or UGT2A1 or UGT1A3 | 10529008, 8244999, 21995321, 23756265 Closed in the default model.
UDP-Glucuronosyltransferase (UGT) ER (hyodeoxycholic acid) | UDP-glucuronate + hyodeoxycholate → H+ + UDP + Hyodeoxycholic acid-6glucuronide, HDCA-6G | endoplasmic reticulum | 2.4.1.17 | UGT2A3 or UGT2B4 or UGT2B7 or UGT2A1 | 10529008, 8244999, 23756265 Closed in the default model.
UDP-Glucuronosyltransferase (UGT) ER (lithocholic acid) | lithocholate + UDP-glucuronate → UDP + Lithocholic acid-24glucuronide, CDCA-24G | endoplasmic reticulum | 2.4.1.17 | UGT2A3 or UGT2B7 or UGT2A1 or UGT1A3 | 17058234, 23756265, 25210150 Closed in the default model.
UDP-Glucuronosyltransferase (UGT) ER (lithocholic acid) | lithocholate + UDP-glucuronate → UDP + Lithocholic acid-3glucuronide, CDCA-3G | endoplasmic reticulum | 2.4.1.17 | UGT2A3 or UGT2B7 or UGT2A1 | 17058234, 23756265, 25210150, 16749861, 10529008, 21995321 Closed in the default model.
Taurodeoxycholic acid sulfotransferase | PAPS + taurodeoxycholate → H+ + PAP + Taurodeoxycholic acid 3-sulfate | cytosol | 2.8.2.14 | SULT2A1 | 16949895, 19131563, 25210150 Closed in the default model.
MAR10080 | ATP + CoA + alpha-muricholic acid → AMP + PPi + alpha-muricholoyl-CoA | cytosol | - | - | 17404808, 19498215 Closed in the default model.
MAR10092 | H2O + alpha-muricholoyl-CoA → CoA + H+ + alpha-muricholic acid | cytosol | - | - | 12810727, 6884990 Closed in the default model.
MAR10094 | ATP + CoA + beta-muricholic acid → AMP + PPi + beta-muricholoyl-CoA | cytosol | 6.2.1.7 | - | 12810727, 6884990 Closed in the default model.
MAR10095 | H2O + beta-muricholoyl-CoA → CoA + H+ + beta-muricholic acid | cytosol | - | - | 12810727, 6884990 Closed in the default model.
MAR10097 | ATP + CoA + omega-muricholic acid → AMP + PPi + omega-muricholoyl-CoA | cytosol | 6.2.1.7 | - | 12810727, 6884990
MAR10098 | H2O + omega-muricholoyl-CoA → CoA + H+ + omega-muricholic acid | cytosol | - | - | 12810727, 6884990 Closed in the default model.
MAR10105 | ATP + CoA + hyocholic acid → AMP + PPi + hyocholoyl-CoA | cytosol | 6.2.1.7 | - | 12810727, 6884990
MAR10106 | H2O + hyocholoyl-CoA → CoA + H+ + hyocholic acid | cytosol | - | - | 12810727, 6884990 Closed in the default model.
MAR10111 | ATP + CoA + dehydrocholic acid → AMP + PPi + dehydrocholoyl-CoA | cytosol | 6.2.1.7 | - | 12810727, 6884990
MAR10112 | H2O + dehydrocholoyl-CoA → CoA + H+ + dehydrocholic acid | cytosol | - | - | 12810727, 6884990 Closed in the default model.

Subsystem: Bile acid biosynthesis